One subsystem of AGORA2 Streptococcus pneumoniae 2070109, a genome-scale metabolic model of Streptococcus pneumoniae 2070109, version 2.01: 14 reactions and 10 genes.

- 5-Deoxyadenosine + H2O => 5-deoxyribose + Adenine in the cytosol. 5-deoxyadenosine nuclosidase, no gene assigned.
- S-Adenosyl-L-methionine + H+ => S-Adenosylmethioninamine + CO2 in the cytosol. Adenosylmethionine Decarboxylase (EC 4.1.1.50), no gene assigned.
- L-arginine + H2O => L-citrulline + Ammonium in the cytosol. Arginine deiminase (EC 3.5.3.6), encoded by AMCSP04_RS12525.
- L-arginine + H+ => agmatinium(2+) + CO2 in the cytosol. arginine decarboxylase (EC 4.1.1.19), encoded by AMCSP04_RS07270.
- agmatinium(2+) + H2O => N-Carbamoylputrescine + Ammonium in the cytosol. Agmantine deiminase (EC 3.5.3.12), encoded by AMCSP04_RS07300.
- ATP + CO2 + Ammonium <=> ADP + Carbamoyl phosphate + 2 H+ in the cytosol. Carbamate kinase (EC 2.7.2.2), encoded by AMCSP04_RS12535.
- 2-Oxoglutarate + erythro-4-hydroxy-L-glutamate(1-) => 4-hydroxy-2-oxoglutarate(2-) + L-glutamate in the cytosol. L-Erythro-4-Hydroxyglutamate:2-Oxoglutarate Aminotransferase (EC 2.6.1.1), encoded by AMCSP04_RS09700.
- 4-hydroxy-2-oxoglutarate(2-) <=> glyoxylate + Pyruvate in the cytosol. 2-dehydro-3-deoxy-phosphogluconate aldolase (EC 4.1.2.14), encoded by AMCSP04_RS04550 and AMCSP04_RS04550.
- ATP + L-glutamate => ADP + L-Glutamate 5-phosphate in the cytosol. glutamate 5-kinase (EC 2.7.2.11), encoded by 914132.3.910.peg.
- L-Glutamate 5-phosphate + H+ + NADPH <=> L-Glutamate 5-semialdehyde + NADP+ + phosphate in the cytosol. Glutamate-5-semialdehyde dehydrogenase, reversible (EC 1.2.1.41), encoded by 914132.3.911.peg.
- 5-Methylthioadenosine + H2O => 5-Methylthio-D-ribose + Adenine in the cytosol. methylthioadenosine nucleosidase (EC 3.2.2.16), encoded by AMCSP04_RS07660 and AMCSP04_RS07660.
- 2-Oxoglutarate + Ornithine => L-Glutamate 5-semialdehyde + L-glutamate in the cytosol. ornithine transaminase (EC 2.6.1.13), no gene assigned.
- NADP+ + L-proline <=> 1-Pyrroline-5-carboxylate + 2 H+ + NADPH in the cytosol. L-ProlineNADP+ 5-oxidoreductase (EC 1.5.1.2), encoded by AMCSP04_RS07360.
- NAD+ + L-proline => 1-Pyrroline-5-carboxylate + 2 H+ + NADH in the cytosol. L-ProlineNAD+ 5-Oxidoreductase (EC 1.5.1.2, 1.5.99.8), encoded by AMCSP04_RS07360.

Genes: AMCSP04_RS07300, AMCSP04_RS12525, AMCSP04_RS07270, AMCSP04_RS12535, AMCSP04_RS04550, AMCSP04_RS09700, 914132.3.911.peg, 914132.3.910.peg, AMCSP04_RS07660, AMCSP04_RS07360

Subsystem: Arginine and proline metabolism